Path2Models BMID000000141958: Glycolysis / Gluconeogenesis
Organism: Lacinutrix sp. (strain 5H-3-7-4)
32 reactions and 59 genes.
The model assigns no subsystems; reactions are grouped by the KEGG pathway of their KEGG reaction, so a group may be only a fragment of its pathway. Arrows are two-way because the pipeline did not curate directions.

- D-fructofuranose 1,6-bisphosphate(4-) <-> D-glyceraldehyde 3-phosphate + glycerone phosphate in the intracellular. D-fructose-1,6-bisphosphate D-glyceraldehyde-3-phosphate-lyase (glycerone-phosphate-forming) (EC 4.1.2.13), encoded by Lacal_0526 or MetaCyc_GHSZ_537_MONOMER.
- H(+) + NADH(2-) + 3-phosphonato-D-glyceroyl phosphate(4-) <-> D-glyceraldehyde 3-phosphate + NAD(+) + phosphate in the intracellular. D-glyceraldehyde-3-phosphate:NAD+ oxidoreductase (phosphorylating) (EC 1.2.1.12, 1.2.1.13, 1.2.1.59), encoded by Lacal_0011 or Lacal_1444 or Lacal_2587 or MetaCyc_GHSZ_11_MONOMER or MetaCyc_GHSZ_1466_MONOMER or MetaCyc_GHSZ_2628_MONOMER.
- glycerone phosphate <-> D-glyceraldehyde 3-phosphate in the intracellular. D-glyceraldehyde-3-phosphate aldose-ketose-isomerase (EC 5.3.1.1), encoded by Lacal_0332 or MetaCyc_GHSZ_340_MONOMER.
- H(+) + 3-phosphonato-D-glyceroyl phosphate(4-) + NADPH <-> NADP(+) + D-glyceraldehyde 3-phosphate + phosphate in the intracellular. D-glyceraldehyde-3-phosphate:NADP+ oxidoreductase (phosphorylating) (EC 1.2.1.13, 1.2.1.59), encoded by Lacal_0011 or Lacal_1444 or Lacal_2587.
- H2O + NADP(+) + acetaldehyde <-> 2 H(+) + acetate + NADPH in the intracellular. Acetaldehyde:NADP+ oxidoreductase (EC 1.2.1.3, 1.2.1.4, 1.2.1.5), encoded by Lacal_0909 or Lacal_2209 or Lacal_2297.
- H2O + acetaldehyde + NAD(+) <-> 2 H(+) + NADH(2-) + acetate in the intracellular. Acetaldehyde:NAD+ oxidoreductase (EC 1.17.1.4, 1.2.1.18, 1.2.1.19, 1.2.1.21, 1.2.1.22, 1.2.1.24, 1.2.1.28, 1.2.1.3, 1.2.1.31, 1.2.1.32, 1.2.1.36, 1.2.1.39, 1.2.1.41, 1.2.1.46, 1.2.1.47, 1.2.1.48, 1.2.1.5, 1.2.1.69, 1.2.1.8, 1.5.1.12), encoded by Lacal_0909 or Lacal_2209 or Lacal_2297 or MetaCyc_GHSZ_1478_MONOMER or MetaCyc_GHSZ_1647_MONOMER or MetaCyc_GHSZ_2249_MONOMER or MetaCyc_GHSZ_2337_MONOMER.
- diphosphate(3-) + AMP + acetyl-CoA(4-) <-> CoA + acetate + ATP in the intracellular. Acetate:CoA ligase (AMP-forming) (EC 6.2.1.1), encoded by Lacal_2775 or MetaCyc_GHSZ_2820_MONOMER.
- CoA + acetate + ATP <-> acetyl-CoA(4-) + ADP + phosphate in the intracellular. Acetate:CoA ligase (ADP-forming) (EC 6.2.1.13), encoded by Lacal_2775.
- dihydrolipoylprotein + acetyl-CoA(4-) <-> CoA + [Dihydrolipoyllysine-residue acetyltransferase] S-acetyldihydrolipoyllysine in the intracellular. acetyl-CoA:enzyme N6-(dihydrolipoyl)lysine S-acetyltransferase (EC 2.3.1.12), encoded by Lacal_1687 or Lacal_1477 or Lacal_1686 or Lacal_2231 or Lacal_2688.
- H(+) + [Dihydrolipoyllysine-residue acetyltransferase] S-acetyldihydrolipoyllysine + Thiamine diphosphate <-> 2-Hydroxyethyl-ThPP + Enzyme N6-(lipoyl)lysine in the intracellular. R03270 (EC 1.2.4.1), encoded by Lacal_1477 or Lacal_1686 or Lacal_1687 or Lacal_2231 or Lacal_2688.
- H(+) + H(+) + pyruvate + Thiamine diphosphate <-> CO(2) + 2-Hydroxyethyl-ThPP in the intracellular. pyruvate:thiamin diphosphate acetaldehydetransferase (decarboxylating) (EC 1.2.4.1, 2.2.1.6, 4.1.1.1), encoded by Lacal_1477 or Lacal_1686 or Lacal_0616 or Lacal_0617 or Lacal_1687 or Lacal_2231 or Lacal_2688 or MetaCyc_GHSZ_1499_MONOMER or MetaCyc_GHSZ_1715_MONOMER or MetaCyc_GHSZ_2580_MONOMER or MetaCyc_GHSZ_2887_MONOMER.
- CO(2) + ADP + phosphoenolpyruvate <-> ATP + oxaloacetate in the intracellular. ATP:oxaloacetate carboxy-lyase (transphosphorylating;phosphoenolpyruvate-forming) (EC 4.1.1.49), encoded by Lacal_1277 or Lacal_0599 or MetaCyc_GHSZ_1295_MONOMER.
- H(+) + oxaloacetate + GTP <-> CO(2) + GDP(2-) + phosphoenolpyruvate in the intracellular. GTP:oxaloacetate carboxy-lyase (adding GTP;phosphoenolpyruvate-forming) (EC 4.1.1.32), encoded by Lacal_0599 or Lacal_1277.
- H(+) + CO(2) + reduced ferredoxin + acetyl-CoA(4-) <-> CoA + oxidized ferredoxin + pyruvate in the intracellular. pyruvate:ferredoxin 2-oxidoreductase (CoA-acetylating) (EC 1.2.7.-, 1.2.7.1), encoded by Lacal_1477 or Lacal_1686 or Lacal_1687 or Lacal_2231 or Lacal_2688.
- pyruvate + ATP <-> H(+) + ADP + phosphoenolpyruvate in the intracellular. ATP:pyruvate 2-O-phosphotransferase (EC 2.7.1.40), encoded by Lacal_0957 or Lacal_1858 or MetaCyc_GHSZ_972_MONOMER.
- H2O + phosphoenolpyruvate <-> 2-phospho-D-glycerate in the intracellular. 2-phospho-D-glycerate hydro-lyase (phosphoenolpyruvate-forming) (EC 4.2.1.11), encoded by Lacal_0382 or MetaCyc_GHSZ_391_MONOMER.
- 3-phospho-D-glycerate <-> 2-phospho-D-glycerate in the intracellular. 2-Phospho-D-glycerate 2,3-phosphomutase (EC 5.4.2.1, 5.4.2.4), encoded by Lacal_0497 or MetaCyc_GHSZ_2986_MONOMER or MetaCyc_GHSZ_508_MONOMER.
- H(+) + CO(2) + phosphoenolpyruvate + IDP <-> ITP(3-) + oxaloacetate in the intracellular. ITP:oxaloacetate carboxy-lyase (adding ITP; phosphoenolpyruvate-forming) (EC 4.1.1.32, 4.1.1.49), encoded by Lacal_0599 or Lacal_1277.
- H(+) + NADH(2-) + pyruvate <-> (S)-lactate + NAD(+) in the intracellular. (S)-Lactate:NAD+ oxidoreductase (EC 1.1.1.27), encoded by MetaCyc_GHSZ_368_MONOMER.
- H(+) + NADH(2-) + Enzyme N6-(lipoyl)lysine <-> dihydrolipoylprotein + NAD(+) in the intracellular. enzyme N6-(dihydrolipoyl)lysine:NAD+ oxidoreductase (EC 1.8.1.4), encoded by Lacal_2231 or Lacal_2688 or Lacal_0179 or Lacal_0721 or Lacal_0723 or Lacal_1630 or Lacal_2539 or Lacal_1477 or Lacal_1686 or Lacal_1687.
- H(+) + NADH(2-) + acetaldehyde <-> ethanol + NAD(+) in the intracellular. ethanol:NAD+ oxidoreductase (EC 1.1.1.1, 1.1.1.6, 1.1.1.71, 1.1.1.78), encoded by MetaCyc_GHSZ_2501_MONOMER.
- H(+) + NADPH + acetaldehyde <-> ethanol + NADP(+) in the intracellular. Ethanol:NADP+ oxidoreductase (EC 1.1.1.1, 1.1.1.184, 1.1.1.191, 1.1.1.2, 1.1.1.21, 1.1.1.215, 1.1.1.263, 1.1.1.265, 1.1.1.283, 1.1.1.71, 1.1.1.72, 1.1.1.79, 1.1.1.91), encoded by MetaCyc_GHSZ_2547_MONOMER.
- H(+) + D-fructofuranose 1,6-bisphosphate(4-) + ADP <-> ATP + beta-D-fructofuranose 6-phosphate(2-) in the intracellular. ATP:D-fructose-6-phosphate 1-phosphotransferase (EC 2.7.1.11), encoded by Lacal_2588 or Lacal_0782 or MetaCyc_GHSZ_2629_MONOMER.
- H2O + D-fructofuranose 1,6-bisphosphate(4-) <-> beta-D-fructofuranose 6-phosphate(2-) + phosphate in the intracellular. D-Fructose-1,6-bisphosphate 1-phosphohydrolase (EC 3.1.3.11), encoded by Lacal_0782 or Lacal_2588 or MetaCyc_GHSZ_798_MONOMER or MetaCyc_GHSZ_797_MONOMER.
- beta-D-fructofuranose 6-phosphate(2-) <-> alpha-D-glucose 6-phosphate(2-) in the intracellular. alpha-D-Glucose 6-phosphate ketol-isomerase (EC 5.3.1.9), encoded by Lacal_0808 or MetaCyc_GHSZ_823_MONOMER.
- alpha-D-glucose 6-phosphate(2-) <-> beta-D-glucose 6-phosphate(2-) in the intracellular. alpha-D-Glucose 6-phosphate ketol-isomerase (EC 5.1.3.15, 5.3.1.9), encoded by Lacal_0808.
- beta-D-fructofuranose 6-phosphate(2-) <-> beta-D-glucose 6-phosphate(2-) in the intracellular. D-glucose-6-phosphate aldose-ketose-isomerase (EC 5.3.1.9), encoded by Lacal_0808 or MetaCyc_GHSZ_823_MONOMER.
- H(+) + beta-D-glucose 6-phosphate(2-) + ADP <-> beta-D-glucose + ATP in the intracellular. ATP:beta-D-glucose 6-phosphotransferase (EC 2.7.1.1, 2.7.1.2), no gene assigned.
- beta-D-glucose <-> alpha-D-glucose in the intracellular. D-glucose 1-epimerase (EC 5.1.3.3), no gene assigned.
- alpha-D-glucose 6-phosphate(2-) <-> alpha-D-glucose 1-phosphate(2-) in the intracellular. alpha-D-Glucose 1-phosphate 1,6-phosphomutase (EC 5.4.2.10, 5.4.2.2, 5.4.2.5, 5.4.2.6, 5.4.2.8), encoded by MetaCyc_GHSZ_2027_MONOMER.
- H(+) + AMP + D-fructofuranose 1,6-bisphosphate(4-) <-> ADP + beta-D-fructofuranose 6-phosphate(2-) in the intracellular. ADP:D-fructose-6-phosphate 1-phosphotransferase (EC 2.7.1.146), encoded by Lacal_0782 or Lacal_2588.
- 3-phosphonato-D-glyceroyl phosphate(4-) + ADP <-> 3-phospho-D-glycerate + ATP in the intracellular. ATP:3-phospho-D-glycerate 1-phosphotransferase (EC 2.7.2.3), encoded by Lacal_1017 or MetaCyc_GHSZ_1034_MONOMER.

Genes: Lacal_0526, MetaCyc_GHSZ_537_MONOMER, Lacal_0909, Lacal_2209, Lacal_2297, MetaCyc_GHSZ_1478_MONOMER, MetaCyc_GHSZ_1647_MONOMER, MetaCyc_GHSZ_2249_MONOMER, MetaCyc_GHSZ_2337_MONOMER, Lacal_1477, Lacal_1686, Lacal_0616, Lacal_0617, Lacal_1687, Lacal_2231, Lacal_2688, MetaCyc_GHSZ_1499_MONOMER, MetaCyc_GHSZ_1715_MONOMER, MetaCyc_GHSZ_2580_MONOMER, MetaCyc_GHSZ_2887_MONOMER, Lacal_0957, Lacal_1858, MetaCyc_GHSZ_972_MONOMER, Lacal_0382, MetaCyc_GHSZ_391_MONOMER, Lacal_0497, MetaCyc_GHSZ_2986_MONOMER, MetaCyc_GHSZ_508_MONOMER, Lacal_0011, Lacal_1444, Lacal_2587, MetaCyc_GHSZ_11_MONOMER, MetaCyc_GHSZ_1466_MONOMER, MetaCyc_GHSZ_2628_MONOMER, Lacal_0332, MetaCyc_GHSZ_340_MONOMER, Lacal_2588, Lacal_0782, MetaCyc_GHSZ_2629_MONOMER, MetaCyc_GHSZ_798_MONOMER, MetaCyc_GHSZ_797_MONOMER, Lacal_0808, MetaCyc_GHSZ_823_MONOMER, Lacal_0179, Lacal_0721, Lacal_0723, Lacal_1630, Lacal_2539, Lacal_1017, MetaCyc_GHSZ_1034_MONOMER, Lacal_1277, Lacal_0599, MetaCyc_GHSZ_1295_MONOMER, Lacal_2775, MetaCyc_GHSZ_2820_MONOMER, MetaCyc_GHSZ_2501_MONOMER, MetaCyc_GHSZ_368_MONOMER, MetaCyc_GHSZ_2547_MONOMER, MetaCyc_GHSZ_2027_MONOMER